One subsystem of Pseudomonas_aeruginosa_PAO1_SEED_model (liaochen1988/Source_code_for_Pseudomonas_Metabolomics_Paper), a genome-scale metabolic model of Pseudomonas aeruginosa PAO1: 20 reactions and 31 genes.
The model file names no subsystems; reactions are grouped by the subsystem or pathway that their identifiers have in BiGG, VMH, KEGG or MetaCyc, so a group may be only a fragment of its pathway.

- 2-Oxoglutarate + L-histidinol-phosphate <=> L-Glutamate + imidazole acetol-phosphate in the cytosol_0. 5-Amino-2-oxopentanoate:2-oxoglutarate aminotransferase (EC 2.6.1.9), encoded by fig|287.6655.peg.4687 and fig|287.6655.peg.3351.
- H2O + N-Formyl-L-glutamate <=> L-Glutamate + Formate in the cytosol_0. N-Formyl-L-glutamate amidohydrolase (EC 3.5.1.68), encoded by fig|287.6655.peg.5363.
- L-Glutamate + Formamide => H2O + N-Formimino-L-glutamate in the cytosol_0. N-Formimino-L-glutamate formiminohydrolase (EC 3.5.3.8), encoded by fig|287.6655.peg.3361 or fig|287.6655.peg.5115.
- H2O + N-Formimino-L-glutamate <=> NH3 + N-Formyl-L-glutamate in the cytosol_0. N-Formimino-L-glutamate iminohydrolase (EC 3.5.3.13), encoded by fig|287.6655.peg.5378.
- L-Glutamate + 5-Formiminotetrahydrofolate <=> Tetrahydrofolate + N-Formimino-L-glutamate in the cytosol_0. 5-Formiminotetrahydrofolate:L-glutamate N-formiminotransferase (EC 2.1.2.5), encoded by fig|287.6655.peg.18.
- H2O + N-Formyl-L-aspartate <=> L-Aspartate + Formate in the cytosol_0. N-Formyl-L-aspartate amidohydrolase (EC 3.5.1.15, 3.5.1.8), encoded by fig|287.6655.peg.5181.
- ATP + PRPP => PPi + H+ + Phosphoribosyl-ATP in the cytosol_0. 1 5 phospho D ribosyl ATP diphosphate phospho alpha D ribosyl transferase (EC 2.4.2.17), encoded by fig|287.6655.peg.5202 and unknown gene.
- H2O + Phosphoribosyl-ATP => PPi + 2 H+ + Phosphoribosyl-AMP in the cytosol_0. Phosphoribosyl-ATP pyrophosphohydrolase (EC 3.6.1.31), encoded by fig|287.6655.peg.5337 and fig|287.6655.peg.5338.
- H2O + Phosphoribosyl-AMP <=> phosphoribosylformiminoaicar-phosphate in the cytosol_0. 1-(5-phospho-D-ribosyl)-AMP 1,6-hydrolase (EC 3.5.4.19), encoded by (fig|287.6655.peg.5338 and fig|287.6655.peg.5337) or fig|287.6655.peg.1322.
- H+ + phosphoribosylformiminoaicar-phosphate <=> phosphoribulosylformimino-AICAR-phosphate in the cytosol_0. N 5 Phospho D ribosylformimino 5 amino 1 5 phospho D ribosyl 4 imidazolecarboxamide ketol isomerase (EC 5.3.1.16), encoded by fig|287.6655.peg.5413.
- L-Glutamine + phosphoribulosylformimino-AICAR-phosphate => L-Glutamate + 2 H+ + D-erythro-imidazol-glycerol-phosphate + AICAR in the cytosol_0. Imidazole-glycerol-3-phosphate synthase (EC 2.4.2.-, 4.1.3.-, 4.3.2.10), encoded by fig|287.6655.peg.5412 and unknown gene.
- D-erythro-imidazol-glycerol-phosphate => H2O + imidazole acetol-phosphate in the cytosol_0. D-erythro-1-(Imidazol-4-yl)glycerol 3-phosphate hydro-lyase (EC 4.2.1.19), encoded by fig|287.6655.peg.5416 or fig|287.6655.peg.423.
- H2O + L-histidinol-phosphate => Phosphate + L-Histidinol in the cytosol_0. L-Histidinol-phosphate phosphohydrolase (EC 3.1.3.15), encoded by fig|287.6655.peg.6.
- NAD + L-Histidinol <=> NADH + H+ + L-Histidinal in the cytosol_0. L-Histidinol:NAD+ oxidoreductase (EC 1.1.1.23), encoded by fig|287.6655.peg.4688 or fig|287.6655.peg.4688.
- H2O + NAD + L-Histidinal => NADH + 2 H+ + L-Histidine in the cytosol_0. L-Histidinal:NAD+ oxidoreductase (EC 1.1.1.23), encoded by fig|287.6655.peg.4688 or fig|287.6655.peg.4688.
- L-Histidine => NH3 + Urocanate in the cytosol_0. L histidine ammonia lyase urocanate forming (EC 4.3.1.3), encoded by fig|287.6655.peg.5370 or fig|287.6655.peg.5365.
- H+ + 4-Imidazolone-5-propanoate <=> H2O + Urocanate in the cytosol_0. 4,5-Dihydro-4-oxo-5-imidazolepropanoate hydro-lyase (EC 4.2.1.49), encoded by fig|287.6655.peg.5372.
- H+ + L-Histidine <=> CO2 + Histamine in the cytosol_0. L histidine carboxy lyase histamine forming (EC 4.1.1.22, 4.1.1.28), encoded by fig|287.6655.peg.3898.
- H2O + H+ + 4-Imidazolone-5-propanoate => N-Formimino-L-glutamate in the cytosol_0. 4-imidazolone-5-propanoate amidohydrolase (EC 3.5.2.7), encoded by fig|287.6655.peg.5364.
- H2O + NAD + Imidazole acetaldehyde => NADH + 2 H+ + 4-Imidazoleacetate in the cytosol_0. Imidazole acetaldehyde:NAD+ oxidoreductase (EC 1.2.1.3), encoded by fig|287.6655.peg.5591 or fig|287.6655.peg.2098 or fig|287.6655.peg.4251 or fig|287.6655.peg.2250 or fig|287.6655.peg.388 or fig|287.6655.peg.3711 or fig|287.6655.peg.4423 or fig|287.6655.peg.233.

Subsystem: Histidine metabolism